A KEGG organism pathway
Organism: Streptococcus pyogenes MGAS5005 (serotype M1) (Prokaryotes > Bacteria > Bacilli > Streptococcus) (part 3 of 4)
Projected from a reference pathway through KEGG orthologs, so not all of it need apply to this organism.

Further reactions:
- Dihydrolipoylprotein <=> Enzyme N6-(dihydrolipoyl)lysine. Dihydrolipoylprotein + Lipoyl-carrier protein E2 <=> Glycine cleavage system H + Enzyme N6-(dihydrolipoyl)lysine (R12432, EC 2.3.1.204). Catalysed by lipoyl-[GcvH]:protein N-lipoyltransferase: M5005_Spy0934.
- Hexadecanoic acid <=> Palmitoyl-CoA. ATP + Hexadecanoic acid + CoA <=> AMP + Palmitoyl-CoA + Diphosphate (R01280, EC 6.2.1.3). Catalysed by long-chain-fatty-acid---CoA ligase: M5005_Spy0433.
- D-Ribose 5-phosphate <=> 5-Phospho-alpha-D-ribose 1-diphosphate. ATP + D-Ribose 5-phosphate <=> AMP + 5-Phospho-alpha-D-ribose 1-diphosphate (R01049, EC 2.7.6.1). Catalysed by ribose-phosphate pyrophosphokinase: prsA.2 (M5005_Spy0018), M5005_Spy0845.
- 2-Oxoadipate <=> Glutaryl-CoA. 2-Oxoadipate + CoA + NAD+ <=> Glutaryl-CoA + CO2 + NADH + H+ (R01933, EC 1.2.1.-). Catalysed by dihydrolipoyl dehydrogenase: acoL.
- Malonyl-[acyl-carrier protein] + Hexadecanoyl-[acp] <=> 3-Oxostearoyl-[acp]. Hexadecanoyl-[acp] + Malonyl-[acyl-carrier protein] <=> 3-Oxostearoyl-[acp] + Acyl-carrier protein + CO2 (R07762, EC 2.3.1.179). Catalysed by 3-oxoacyl-[acyl-carrier-protein] synthase II: fabF.
- 3-Oxostearoyl-[acp] <=> (3R)-3-Hydroxyoctadecanoyl-[acyl-carrier protein]. 3-Oxostearoyl-[acp] + NADPH + H+ <=> (3R)-3-Hydroxyoctadecanoyl-[acyl-carrier protein] + NADP+ (R07763, EC 1.1.1.100). Catalysed by 3-oxoacyl-[acyl-carrier protein] reductase: M5005_Spy0359, M5005_Spy1490.
- (3R)-3-Hydroxyoctadecanoyl-[acyl-carrier protein] <=> (2E)-Octadecenoyl-[acp]. (3R)-3-Hydroxyoctadecanoyl-[acyl-carrier protein] <=> (2E)-Octadecenoyl-[acp] + H2O (R07764, EC 2.3.1.-, 4.2.1.-). Catalysed by 3-hydroxyacyl-[acyl-carrier-protein] dehydratase: fabZ.
- (2E)-Octadecenoyl-[acp] <=> Octadecanoyl-[acyl-carrier protein]. (2E)-Octadecenoyl-[acp] + NADH + H+ <=> Octadecanoyl-[acyl-carrier protein] + NAD+ (R07765, EC 1.3.1.9). Catalysed by enoyl-[acyl-carrier protein] reductase II: fabK.
- Octanoic acid <=> [Lipoyl-carrier protein E2]-N6-octanoyl-L-lysine. ATP + Octanoic acid + Lipoyl-carrier protein E2 <=> [Lipoyl-carrier protein E2]-N6-octanoyl-L-lysine + AMP + Diphosphate (R12429, EC 6.3.1.20). Catalysed by lipoate---protein ligase: lplB (M5005_Spy0758), lplA (M5005_Spy0928).
- Retinol <=> Retinal. Retinol + NAD+ <=> Retinal + NADH + H+ (R02124, EC 1.1.1.1). Catalysed by alcohol dehydrogenase, propanol-preferring: adhA (M5005_Spy0040).
- CoA <=> Acyl-carrier protein. CoA + Apo-[acyl-carrier protein] <=> Adenosine 3',5'-bisphosphate + Acyl-carrier protein (R01625, EC 2.7.8.7). Catalysed by holo-[acyl-carrier protein] synthase: alr (M5005_Spy1533).
- Butanoyl-CoA <=> Acetoacetyl-CoA. Butanoyl-CoA + Acetoacetate <=> Butanoic acid + Acetoacetyl-CoA (R01365, EC 2.8.3.9). Catalysed by acetate CoA/acetoacetate CoA-transferase alpha subunit: atoD.2 (M5005_Spy0120), atoD.1 (M5005_Spy1345); acetate CoA/acetoacetate CoA-transferase beta subunit: M5005_Spy0121, atoA (M5005_Spy1346).
- Acetoacetyl-CoA <=> Acetoacetate. Acetoacetyl-CoA + Acetate <=> Acetoacetate + Acetyl-CoA (R01359, EC 2.8.3.8). Catalysed by acetate CoA/acetoacetate CoA-transferase alpha subunit: atoD.2, atoD.1; acetate CoA/acetoacetate CoA-transferase beta subunit: M5005_Spy0121, atoA.
- Propanoyl-CoA <=> Propanoyl phosphate. Propanoyl-CoA + Orthophosphate <=> Propanoyl phosphate + CoA (R00921, EC 2.3.1.8). Catalysed by phosphate acetyltransferase: M5005_Spy0851.
- L-Glutamate <=> L-Glutamine. L-Glutamine + H2O <=> L-Glutamate + Ammonia (R00256, EC 6.3.5.5). Catalysed by carbamoyl-phosphate synthase large subunit: carB; carbamoyl-phosphate synthase small subunit: carA.
- L-Glutamate <=> D-Glutamate (R00260, EC 5.1.1.3). Catalysed by glutamate racemase: glr (M5005_Spy0303).
- Pyridoxine <=> Pyridoxine phosphate. ATP + Pyridoxine <=> ADP + Pyridoxine phosphate (R01909, EC 2.7.1.35). Catalysed by pyridoxine kinase: M5005_Spy0923, thiD (M5005_Spy1616).
- Ammonia <=> Carbamoyl phosphate. ATP + Ammonia + HCO3- <=> ADP + Carbamoyl phosphate + H2O (R00150, EC 2.7.2.2). Catalysed by carbamate kinase: arcC (M5005_Spy1270).
- Acetyl phosphate <=> Acetate. Acetyl phosphate + H2O <=> Acetate + Orthophosphate (R00317, EC 3.6.1.7). Catalysed by acylphosphatase: M5005_Spy0296.
- Pyruvate <=> Acetyl-CoA. Pyruvate + CoA + NAD+ <=> Acetyl-CoA + CO2 + NADH + H+ (R00209, EC 1.2.1.104). Catalysed by pyruvate dehydrogenase E1 component subunit alpha: acoA (M5005_Spy0751); pyruvate dehydrogenase E1 component subunit beta: acoB (M5005_Spy0752); dihydrolipoyl dehydrogenase: acoL; pyruvate dehydrogenase E2 component (dihydrolipoyllysine-residue acetyltransferase): acoC (M5005_Spy0753).
- Pyruvate <=> Acetyl-CoA. Acetyl-CoA + Formate <=> CoA + Pyruvate (R00212, EC 2.3.1.54). Catalysed by formate C-acetyltransferase: pfl (M5005_Spy1569).
- Pyruvate <=> (S)-Lactate. (S)-Lactate + NAD+ <=> Pyruvate + NADH + H+ (R00703, EC 1.1.1.27). Catalysed by L-lactate dehydrogenase: ldh (M5005_Spy0873).
- Pyruvate <=> (R)-Lactate. (R)-Lactate + NAD+ <=> Pyruvate + NADH + H+ (R00704, EC 1.1.1.28). Catalysed by D-lactate dehydrogenase: ddh (M5005_Spy0890).
- Pyruvate <=> L-Cysteine. L-Cysteine + H2O <=> Hydrogen sulfide + Pyruvate + Ammonia (R00782, EC 4.4.1.13). Catalysed by cysteine-S-conjugate beta-lyase: metB.
- L-Cystine <=> Thiocysteine. L-Cystine + H2O <=> Pyruvate + Ammonia + Thiocysteine (R02408, EC 4.4.1.13). Catalysed by cysteine-S-conjugate beta-lyase: metB.
- D-Alanine <=> D-Alanyl-D-alanine. ATP + 2 D-Alanine <=> ADP + Orthophosphate + D-Alanyl-D-alanine (R01150, EC 6.3.2.4). Catalysed by D-alanine-D-alanine ligase: ddlA (M5005_Spy1158).
- D-Alanine <=> O-D-Alanyl-poly(ribitol phosphate). ATP + D-Alanine + Poly(ribitol phosphate) <=> AMP + Diphosphate + O-D-Alanyl-poly(ribitol phosphate) (R02718, EC 6.1.1.13). Catalysed by D-alanine--poly(phosphoribitol) ligase subunit 1: dltA (M5005_Spy1073); D-alanine--poly(phosphoribitol) ligase subunit 2: M5005_Spy1071.
- L-Cysteine + [Enzyme]-cysteine <=> [Enzyme]-S-sulfanylcysteine. [Enzyme]-cysteine + L-Cysteine <=> [Enzyme]-S-sulfanylcysteine + L-Alanine (R07460, EC 2.8.1.7). Catalysed by cysteine desulfurase: nifS1 (M5005_Spy0630), nifS2 (M5005_Spy0844).
- Phosphoenolpyruvate <=> Pyruvate. Nucleoside triphosphate + Pyruvate <=> NDP + Phosphoenolpyruvate (R02320, EC 2.7.1.40). Catalysed by pyruvate kinase: pyk.
- Oxaloacetate <=> Pyruvate. Oxaloacetate + 2 Sodium cation <=> Pyruvate + CO2 + 2 Sodium cation (R12212, EC 7.2.4.2). Catalysed by oxaloacetate decarboxylase (Na+ extruding) subunit alpha: oadA2 (M5005_Spy0894), oadA1 (M5005_Spy0909); oxaloacetate decarboxylase (Na+ extruding) subunit gamma: M5005_Spy0895; carboxybiotin decarboxylase: M5005_Spy0897, oadB (M5005_Spy0903).
- 2-Oxoglutarate <=> Succinyl-CoA. 2-Oxoglutarate + CoA + NAD+ <=> Succinyl-CoA + CO2 + NADH + H+ (R08549, EC 1.2.1.105). Catalysed by dihydrolipoyl dehydrogenase: acoL.
- 2-Hydroxy-6-oxoocta-2,4,7-trienoate <=> 3-Vinylcatechol. 3-Vinylcatechol + Oxygen <=> 2-Hydroxy-6-oxoocta-2,4,7-trienoate (R05404, EC 1.13.11.2). Catalysed by catechol 2,3-dioxygenase: M5005_Spy1787.
- 2-Phenylacetamide <=> Phenylacetic acid. 2-Phenylacetamide + H2O <=> Phenylacetic acid + Ammonia (R02540, EC 3.5.1.4). Catalysed by amidase: amiC (M5005_Spy0705).
- GTP <=> Guanosine 3'-diphosphate 5'-triphosphate. ATP + GTP <=> AMP + Guanosine 3'-diphosphate 5'-triphosphate (R00429, EC 2.7.6.5). Catalysed by GTP diphosphokinase / guanosine-3',5'-bis(diphosphate) 3'-diphosphatase: relA (M5005_Spy1686); GTP pyrophosphokinase: M5005_Spy0679, M5005_Spy0847.
- Guanosine 3',5'-bis(diphosphate) <=> GDP. Guanosine 3',5'-bis(diphosphate) + H2O <=> GDP + Diphosphate (R00336, EC 3.1.7.2). Catalysed by GTP diphosphokinase / guanosine-3',5'-bis(diphosphate) 3'-diphosphatase: relA.
- GDP <=> GTP. GTP + Pyruvate <=> GDP + Phosphoenolpyruvate (R00430, EC 2.7.1.40). Catalysed by pyruvate kinase: pyk.
- Guanine <=> GMP. GMP + Diphosphate <=> Guanine + 5-Phospho-alpha-D-ribose 1-diphosphate (R01229, EC 2.4.2.22, 2.4.2.8). Catalysed by hypoxanthine phosphoribosyltransferase: M5005_Spy0012; xanthine phosphoribosyltransferase: xpt (M5005_Spy0858).
- Xanthine <=> Xanthosine 5'-phosphate. Xanthosine 5'-phosphate + Diphosphate <=> Xanthine + 5-Phospho-alpha-D-ribose 1-diphosphate (R02142, EC 2.4.2.22, 2.4.2.8). Catalysed by hypoxanthine phosphoribosyltransferase: M5005_Spy0012; xanthine phosphoribosyltransferase: xpt.
- Xanthosine 5'-phosphate <=> Xanthosine. Xanthosine 5'-phosphate + H2O <=> Xanthosine + Orthophosphate (R02719, EC 3.1.3.5). Catalysed by 5'-nucleotidase: M5005_Spy0678.
- Xanthosine <=> Xanthine. Xanthosine + Orthophosphate <=> Xanthine + alpha-D-Ribose 1-phosphate (R02297, EC 2.4.2.1). Catalysed by purine-nucleoside phosphorylase: punA; purine-nucleoside phosphorylase: deoD2.
- dGTP <=> dGMP. dGTP + H2O <=> dGMP + Diphosphate (R01855, EC 3.6.1.-). Catalysed by XTP/dITP diphosphohydrolase: M5005_Spy0304.
- Deoxyguanosine <=> dGMP. dGMP + H2O <=> Deoxyguanosine + Orthophosphate (R01968, EC 3.1.3.5). Catalysed by 5'-nucleotidase: M5005_Spy0678.
- Deoxyguanosine <=> Guanine. Deoxyguanosine + Orthophosphate <=> Guanine + 2-Deoxy-D-ribose 1-phosphate (R01969, EC 2.4.2.1). Catalysed by purine-nucleoside phosphorylase: punA; purine-nucleoside phosphorylase: deoD2.
- GTP <=> dGTP. GTP + Formate <=> dGTP + CO2 + H2O (R11633, EC 1.1.98.6). Catalysed by ribonucleoside-triphosphate reductase (formate): nrdD (M5005_Spy1793).
- Dihydrofolate <=> Folate. Dihydrofolate + NAD+ <=> Folate + NADH + H+ (R02235, EC 1.5.1.3). Catalysed by dihydrofolate reductase: dyr.
- Folate <=> Tetrahydrofolate. Tetrahydrofolate + 2 NAD+ <=> Folate + 2 NADH + 2 H+ (R00937, EC 1.5.1.3). Catalysed by dihydrofolate reductase: dyr.
- Tetrahydrofolate <=> Folinic acid. Folinic acid + L-Glutamate <=> Tetrahydrofolate + N-Formyl-L-glutamate (R03189, EC 2.1.2.5). Catalysed by glutamate formiminotransferase / 5-formyltetrahydrofolate cyclo-ligase: M5005_Spy1772.
- Folinic acid <=> 5,10-Methenyltetrahydrofolate. ATP + Folinic acid + H+ <=> ADP + Orthophosphate + 5,10-Methenyltetrahydrofolate (R02301, EC 6.3.3.2). Catalysed by glutamate formiminotransferase / 5-formyltetrahydrofolate cyclo-ligase: M5005_Spy1772.
- Tetrahydrofolate <=> 10-Formyltetrahydrofolate. L-Methionyl-tRNA + 10-Formyltetrahydrofolate <=> Tetrahydrofolate + N-Formylmethionyl-tRNA (R03940, EC 2.1.2.9). Catalysed by methionyl-tRNA formyltransferase: M5005_Spy1338.
- Tetrahydrofolate <=> 5,10-Methenyltetrahydrofolate. 5'-Phosphoribosylglycinamide + 5,10-Methenyltetrahydrofolate + H2O <=> 5'-Phosphoribosyl-N-formylglycinamide + Tetrahydrofolate (R04326, EC 2.1.2.2). Catalysed by phosphoribosylglycinamide formyltransferase 1: purN.
- Folate <=> Tetrahydrofolate. Tetrahydrofolate + 2 NADP+ <=> Folate + 2 NADPH + 2 H+ (R00940, EC 1.5.1.3). Catalysed by dihydrofolate reductase: dyr.
- Dihydrofolate <=> Folate. Dihydrofolate + NADP+ <=> Folate + NADPH + H+ (R02236, EC 1.5.1.3). Catalysed by dihydrofolate reductase: dyr.
- P1,P4-Bis(5'-adenosyl)tetraphosphate <=> ADP. P1,P4-Bis(5'-adenosyl)tetraphosphate + H2O <=> 2 ADP (R00125, EC 3.6.1.41). Catalysed by bis(5'-nucleosyl)-tetraphosphatase (symmetrical): M5005_Spy0264.
- Adenosine <=> Adenine. Adenosine + Orthophosphate <=> Adenine + alpha-D-Ribose 1-phosphate (R01561, EC 2.4.2.1). Catalysed by purine-nucleoside phosphorylase: punA; purine-nucleoside phosphorylase: deoD2.
- AMP <=> Adenine. AMP + Diphosphate <=> Adenine + 5-Phospho-alpha-D-ribose 1-diphosphate (R00190, EC 2.4.2.7). Catalysed by adenine phosphoribosyltransferase: apt (M5005_Spy0728).
- dATP <=> dADP. dATP + Pyruvate <=> dADP + Phosphoenolpyruvate (R01138, EC 2.7.1.40). Catalysed by pyruvate kinase: pyk.
- dADP <=> dAMP. ATP + dAMP <=> ADP + dADP (R01547, EC 2.7.4.3). Catalysed by adenylate kinase: adk.
- dAMP <=> Deoxyadenosine. dAMP + H2O <=> Deoxyadenosine + Orthophosphate (R02088, EC 3.1.3.5). Catalysed by 5'-nucleotidase: M5005_Spy0678.
- Deoxyadenosine <=> Adenine. Deoxyadenosine + Orthophosphate <=> Adenine + 2-Deoxy-D-ribose 1-phosphate (R02557, EC 2.4.2.1). Catalysed by purine-nucleoside phosphorylase: punA; purine-nucleoside phosphorylase: deoD2.
- ATP <=> dATP. ATP + Formate <=> dATP + CO2 + H2O (R11634, EC 1.1.98.6). Catalysed by ribonucleoside-triphosphate reductase (formate): nrdD.
- L-Methionine <=> L-Methionine S-oxide. L-Methionine + Thioredoxin disulfide + H2O <=> L-Methionine S-oxide + Thioredoxin (R02025, EC 1.8.4.14). Catalysed by L-methionine (R)-S-oxide reductase: M5005_Spy1113.
- 1-(5'-Phosphoribosyl)-5-amino-4-imidazolecarboxamide <=> 5-Amino-4-imidazolecarboxyamide. 1-(5'-Phosphoribosyl)-5-amino-4-imidazolecarboxamide + Diphosphate <=> 5-Amino-4-imidazolecarboxyamide + 5-Phospho-alpha-D-ribose 1-diphosphate (R04378, EC 2.4.2.7). Catalysed by adenine phosphoribosyltransferase: apt.
- Hypoxanthine <=> Deoxyinosine. Deoxyinosine + Orthophosphate <=> Hypoxanthine + 2-Deoxy-D-ribose 1-phosphate (R02748, EC 2.4.2.1). Catalysed by purine-nucleoside phosphorylase: punA; purine-nucleoside phosphorylase: deoD2.
- IMP <=> Hypoxanthine. IMP + Diphosphate <=> Hypoxanthine + 5-Phospho-alpha-D-ribose 1-diphosphate (R01132, EC 2.4.2.8). Catalysed by hypoxanthine phosphoribosyltransferase: M5005_Spy0012.
- IMP <=> GMP. IMP + Ammonia + NADP+ <=> GMP + NADPH + H+ (R01134, EC 1.7.1.7). Catalysed by GMP reductase: guaC (M5005_Spy0857).
- Dimethylallyl diphosphate <=> tRNA containing 6-isopentenyladenosine. Dimethylallyl diphosphate + tRNA adenine <=> Diphosphate + tRNA containing 6-isopentenyladenosine (R01122, EC 2.5.1.75). Catalysed by tRNA dimethylallyltransferase: miaA (M5005_Spy0722).
- 3-Methyl-2-oxobutanoic acid <=> L-Valine. L-Valine + Pyruvate <=> 3-Methyl-2-oxobutanoic acid + L-Alanine (R01215, EC 2.6.1.66). Catalysed by alanine-synthesizing transaminase: M5005_Spy1513.
- 2-Oxobutanoate <=> Propanoyl-CoA. 2-Oxobutanoate + CoA <=> Propanoyl-CoA + Formate (R06987, EC 2.3.1.54). Catalysed by formate C-acetyltransferase: pfl.
- D-Fructose <=> D-Fructose 6-phosphate. ATP + D-Fructose <=> ADP + D-Fructose 6-phosphate (R00760, EC 2.7.1.4). Catalysed by fructokinase: scrK (M5005_Spy1539).
- D-Fructose 1-phosphate <=> Glycerone phosphate. D-Fructose 1-phosphate <=> Glycerone phosphate + D-Glyceraldehyde (R02568, EC 4.1.2.13). Catalysed by fructose-bisphosphate aldolase, class II: fba.
- D-Fructose 1-phosphate <=> D-Fructose 1,6-bisphosphate. ATP + D-Fructose 1-phosphate <=> ADP + D-Fructose 1,6-bisphosphate (R13203, EC 2.7.1.56). Catalysed by 1-phosphofructokinase: fruB (M5005_Spy0661).
- D-Mannose <=> D-Mannose 6-phosphate. Protein N(pi)-phospho-L-histidine + D-Mannose <=> Protein histidine + D-Mannose 6-phosphate (R02630, EC 2.7.1.191). Catalysed by mannose PTS system EIIA component: M5005_Spy0780; mannose PTS system EIIAB component: manL (M5005_Spy1479); mannose PTS system EIIC component: manM (M5005_Spy1480); mannose PTS system EIID component: ptsD (M5005_Spy0783), manN (M5005_Spy1481).
- D-Fructose <=> D-Fructose 1-phosphate. Protein N(pi)-phospho-L-histidine + D-Fructose <=> Protein histidine + D-Fructose 1-phosphate (R03232, EC 2.7.1.202). Catalysed by fructose PTS system EIIBC or EIIC component: fruA (M5005_Spy0662).
- beta-D-Glucose <=> beta-D-Glucose 6-phosphate. ATP + beta-D-Glucose <=> ADP + beta-D-Glucose 6-phosphate (R01600, EC 2.7.1.2). Catalysed by glucokinase: glcK.
- CMP <=> Cytidine. CMP + H2O <=> Cytidine + Orthophosphate (R00511, EC 3.1.3.5, 3.1.3.-). Catalysed by 5'-nucleotidase: M5005_Spy0678; pyrimidine 5'-nucleotidase: M5005_Spy0789.
- Cytidine <=> Uridine. Cytidine + H2O <=> Uridine + Ammonia (R01878, EC 3.5.4.5). Catalysed by cytidine deaminase: cdd (M5005_Spy0943).
- CMP <=> Cytidine. ATP + Cytidine <=> ADP + CMP (R00513, EC 2.7.1.48). Catalysed by uridine kinase: udk (M5005_Spy1116).
- CMP <=> Cytidine. UTP + Cytidine <=> UDP + CMP (R00516). Catalysed by uridine kinase: udk.
- CMP <=> Cytidine. GTP + Cytidine <=> GDP + CMP (R00517, EC 2.7.1.48). Catalysed by uridine kinase: udk.
- CMP <=> Cytidine. dATP + Cytidine <=> dADP + CMP (R01548). Catalysed by uridine kinase: udk.
- CMP <=> Cytidine. dGTP + Cytidine <=> dGDP + CMP (R02091). Catalysed by uridine kinase: udk.
- CMP <=> Cytidine. dCTP + Cytidine <=> dCDP + CMP (R02371). Catalysed by uridine kinase: udk.
- CMP <=> Cytidine. dUTP + Cytidine <=> dUDP + CMP (R02372). Catalysed by uridine kinase: udk.
- CDP <=> CMP. ATP + CMP <=> ADP + CDP (R00512, EC 2.7.4.25). Catalysed by CMP/dCMP kinase: cmk (M5005_Spy0618).
- dUDP <=> dUMP. ATP + dUMP <=> ADP + dUDP (R02098, EC 2.7.4.9). Catalysed by dTMP kinase: tmk.
- dUMP <=> dCMP. dCMP + H2O <=> dUMP + Ammonia (R01663, EC 3.5.4.12). Catalysed by dCMP deaminase: comEB (M5005_Spy1548).
- dUTP <=> UTP. UTP + Formate <=> dUTP + CO2 + H2O (R11635, EC 1.1.98.6). Catalysed by ribonucleoside-triphosphate reductase (formate): nrdD.
- CTP <=> dCTP. CTP + Formate <=> dCTP + CO2 + H2O (R11636, EC 1.1.98.6). Catalysed by ribonucleoside-triphosphate reductase (formate): nrdD.
- Glutaconyl-1-CoA <=> Crotonoyl-CoA. Glutaconyl-1-CoA <=> Crotonoyl-CoA + CO2 (R03028, EC 1.3.8.6, 7.2.4.5). Catalysed by carboxybiotin decarboxylase: M5005_Spy0897, oadB.
- L-Serine <=> Dehydroalanine. L-Serine <=> Dehydroalanine + H2O (R00590, EC 4.3.1.17). Catalysed by L-serine dehydratase: sdhB, sdhA.
- L-Serine <=> 5,10-Methylenetetrahydromethanopterin. L-Serine + 5,6,7,8-Tetrahydromethanopterin <=> 5,10-Methylenetetrahydromethanopterin + Glycine + H2O (R09099, EC 2.1.2.1). Catalysed by glycine hydroxymethyltransferase: glyA.
- Hydroxyproline <=> L-1-Pyrroline-3-hydroxy-5-carboxylate. Hydroxyproline + NAD+ <=> L-1-Pyrroline-3-hydroxy-5-carboxylate + NADH + H+ (R03291, EC 1.5.1.2). Catalysed by pyrroline-5-carboxylate reductase: proC.
- Hydroxyproline <=> L-1-Pyrroline-3-hydroxy-5-carboxylate. Hydroxyproline + NADP+ <=> L-1-Pyrroline-3-hydroxy-5-carboxylate + NADPH + H+ (R03293, EC 1.5.1.2). Catalysed by pyrroline-5-carboxylate reductase: proC.
- alpha-D-Ribose 1-phosphate <=> D-Ribose 5-phosphate (R01057, EC 5.4.2.2, 5.4.2.7). Catalysed by phosphoglucomutase: pgmA, M5005_Spy1235; phosphopentomutase: deoB (M5005_Spy0696).
- UMP <=> Uridine. UMP + H2O <=> Uridine + Orthophosphate (R00963, EC 3.1.3.5, 3.1.3.-). Catalysed by 5'-nucleotidase: M5005_Spy0678; pyrimidine 5'-nucleotidase: M5005_Spy0789.
- UMP <=> Uracil. UMP + Diphosphate <=> Uracil + 5-Phospho-alpha-D-ribose 1-diphosphate (R00966, EC 2.4.2.9). Catalysed by uracil phosphoribosyltransferase: upp (M5005_Spy0327); pyrimidine operon attenuation protein / uracil phosphoribosyltransferase: pyrR (M5005_Spy0639).
- UMP <=> Uridine. UTP + Uridine <=> UDP + UMP (R00967). Catalysed by uridine kinase: udk.
- UMP <=> Uridine. GTP + Uridine <=> GDP + UMP (R00968, EC 2.7.1.48). Catalysed by uridine kinase: udk.
- UMP <=> Uridine. ITP + Uridine <=> IDP + UMP (R00970). Catalysed by uridine kinase: udk.
- UMP <=> Uridine. dGTP + Uridine <=> dGDP + UMP (R01880). Catalysed by uridine kinase: udk.
- UMP <=> Uridine. dTTP + Uridine <=> dTDP + UMP (R02097). Catalysed by uridine kinase: udk.
- UMP <=> Uridine. dCTP + Uridine <=> dCDP + UMP (R02327). Catalysed by uridine kinase: udk.
- UMP <=> Uridine. dUTP + Uridine <=> dUDP + UMP (R02332). Catalysed by uridine kinase: udk.
- Riboflavin <=> FMN. FMN + H2O <=> Riboflavin + Orthophosphate (R00548, EC 3.1.3.2). Catalysed by acid phosphatase (class B): M5005_Spy0835.
- Thiamin diphosphate <=> Thiamin monophosphate. Thiamin diphosphate + H2O <=> Thiamin monophosphate + Orthophosphate (R00615, EC 3.6.1.-). Catalysed by ribosome biogenesis GTPase / thiamine phosphate phosphatase: M5005_Spy0223.
- Thiamin diphosphate <=> Thiamin triphosphate. Thiamin diphosphate + ADP <=> Thiamin triphosphate + AMP (R11319, EC 2.7.4.3). Catalysed by adenylate kinase: adk.
- Inositol 1-phosphate <=> myo-Inositol. Inositol 1-phosphate + H2O <=> myo-Inositol + Orthophosphate (R01185, EC 3.1.3.25). Catalysed by myo-inositol-1(or 4)-monophosphatase: M5005_Spy0957.
- UDP-N-acetylmuramoyl-L-alanyl-gamma-D-glutamyl-meso-2,6-diaminopimelate <=> UDP-N-acetylmuramoyl-L-alanyl-D-glutamyl-6-carboxy-L-lysyl-D-alanyl-D-alanine. ATP + UDP-N-acetylmuramoyl-L-alanyl-gamma-D-glutamyl-meso-2,6-diaminopimelate + D-Alanyl-D-alanine <=> ADP + Orthophosphate + UDP-N-acetylmuramoyl-L-alanyl-D-glutamyl-6-carboxy-L-lysyl-D-alanyl-D-alanine (R04617, EC 6.3.2.10). Catalysed by UDP-N-acetylmuramoyl-tripeptide--D-alanyl-D-alanine ligase: murF (M5005_Spy1157).
- UDP-N-acetylmuramoyl-L-alanyl-D-glutamyl-6-carboxy-L-lysyl-D-alanyl-D-alanine <=> Undecaprenyl-diphospho-N-acetylmuramoyl-L-alanyl-D-glutamyl-meso-2,6-diaminopimeloyl-D-alanyl-D-alanine. UDP-N-acetylmuramoyl-L-alanyl-D-glutamyl-6-carboxy-L-lysyl-D-alanyl-D-alanine + di-trans,poly-cis-Undecaprenyl phosphate <=> UMP + Undecaprenyl-diphospho-N-acetylmuramoyl-L-alanyl-D-glutamyl-meso-2,6-diaminopimeloyl-D-alanyl-D-alanine (R05630, EC 2.7.8.13). Catalysed by phospho-N-acetylmuramoyl-pentapeptide-transferase: M5005_Spy1365.
- Undecaprenyl-diphospho-N-acetylmuramoyl-L-alanyl-D-glutamyl-meso-2,6-diaminopimeloyl-D-alanyl-D-alanine <=> Undecaprenyl-diphospho-N-acetylmuramoyl-(N-acetylglucosamine)-L-alanyl-D-glutamyl-meso-2,6-diaminopimeloyl-D-alanyl-D-alanine. Undecaprenyl-diphospho-N-acetylmuramoyl-L-alanyl-D-glutamyl-meso-2,6-diaminopimeloyl-D-alanyl-D-alanine + UDP-N-acetyl-alpha-D-glucosamine <=> Undecaprenyl-diphospho-N-acetylmuramoyl-(N-acetylglucosamine)-L-alanyl-D-glutamyl-meso-2,6-diaminopimeloyl-D-alanyl-D-alanine + UDP (R05032, EC 2.4.1.227). Catalysed by UDP-N-acetylglucosamine--N-acetylmuramyl-(pentapeptide) pyrophosphoryl-undecaprenol N-acetylglucosamine transferase: murG (M5005_Spy1252).
- Sucrose <=> D-Glucose + D-Fructose. Sucrose + H2O <=> D-Fructose + D-Glucose (R00801, EC 3.2.1.26). Catalysed by beta-fructofuranosidase: scrB (M5005_Spy1543).
- alpha,alpha'-Trehalose 6-phosphate <=> D-Glucose. H2O + alpha,alpha'-Trehalose 6-phosphate <=> D-Glucose + D-Glucose 6-phosphate (R00837, EC 3.2.1.93). Catalysed by trehalose-6-phosphate hydrolase: dexS (M5005_Spy1783).
- (Indol-3-yl)acetamide <=> Indole-3-acetate. (Indol-3-yl)acetamide + H2O <=> Indole-3-acetate + Ammonia (R03096, EC 3.5.1.4). Catalysed by amidase: amiC.
- Nicotinate D-ribonucleotide <=> Nicotinate. Nicotinate D-ribonucleotide + Diphosphate + ADP + Orthophosphate <=> Nicotinate + 5-Phospho-alpha-D-ribose 1-diphosphate + ATP + H2O + H+ (R01724, EC 6.3.4.21). Catalysed by nicotinate phosphoribosyltransferase: nadE (M5005_Spy1358).
- Nicotinate D-ribonucleotide <=> Nicotinate D-ribonucleoside. Nicotinate D-ribonucleotide + H2O <=> Nicotinate D-ribonucleoside + Orthophosphate (R03346, EC 3.1.3.5). Catalysed by 5'-nucleotidase: M5005_Spy0678.
- Nicotinate D-ribonucleoside <=> Nicotinate. Nicotinate D-ribonucleoside + Orthophosphate <=> Nicotinate + alpha-D-Ribose 1-phosphate + H+ (R02295, EC 2.4.2.1). Catalysed by purine-nucleoside phosphorylase: punA; purine-nucleoside phosphorylase: deoD2.
- NAD+ <=> Nicotinamide. NAD+ + H2O <=> Nicotinamide + ADP-ribose (R00102, EC 3.2.2.5). Catalysed by NAD+ glycohydrolase: nga (M5005_Spy0139).
- NAD+ <=> NADP+. ATP + NAD+ <=> ADP + NADP+ (R00104, EC 2.7.1.23). Catalysed by NAD+ kinase: M5005_Spy0848.
- dGDP <=> dGTP. dGTP + Pyruvate <=> dGDP + Phosphoenolpyruvate (R01858, EC 2.7.1.40). Catalysed by pyruvate kinase: pyk.
- dGDP <=> dGMP. ATP + dGMP <=> ADP + dGDP (R02090, EC 2.7.4.8). Catalysed by guanylate kinase: gmk.
- dCDP <=> dCMP. ATP + dCMP <=> ADP + dCDP (R01665, EC 2.7.4.25). Catalysed by CMP/dCMP kinase: cmk.
- L-Alanine <=> D-Alanine (R00401, EC 5.1.1.1). Catalysed by alanine racemase: acpS (M5005_Spy1532).
- 2,3-Dihydroxytoluene <=> 2-Hydroxy-6-keto-2,4-heptadienoate. 2,3-Dihydroxytoluene + Oxygen <=> 2-Hydroxy-6-keto-2,4-heptadienoate (R04089, EC 1.13.11.2). Catalysed by catechol 2,3-dioxygenase: M5005_Spy1787.
- L-Citrulline <=> L-Arginine. L-Arginine + H2O <=> L-Citrulline + Ammonia (R00552, EC 3.5.3.6). Catalysed by arginine deiminase: arcA (M5005_Spy1275).
- 4-Guanidinobutanamide <=> 4-Guanidinobutanoate. 4-Guanidinobutanamide + H2O <=> 4-Guanidinobutanoate + Ammonia (R03180, EC 3.5.1.4). Catalysed by amidase: amiC.
- Pyridoxamine phosphate <=> Pyridoxamine. ATP + Pyridoxamine <=> ADP + Pyridoxamine phosphate (R02493, EC 2.7.1.35). Catalysed by pyridoxine kinase: M5005_Spy0923, thiD.
- O-Phospho-L-serine <=> L-Cysteine. O-Phospho-L-serine + Hydrogen sulfide <=> L-Cysteine + Orthophosphate (R07274, EC 2.5.1.47). Catalysed by cysteine synthase: cysM.
- Thymidine <=> dTMP. ATP + Thymidine <=> ADP + dTMP (R01567, EC 2.7.1.21). Catalysed by thymidine kinase: tdk2 (M5005_Spy0862).
- Thymidine <=> dTMP. dTMP + H2O <=> Thymidine + Orthophosphate (R01569, EC 3.1.3.5, 3.1.3.-). Catalysed by 5'-nucleotidase: M5005_Spy0678; pyrimidine 5'-nucleotidase: M5005_Spy0789.
- Biotin <=> Biotinyl-5'-AMP. ATP + Biotin <=> Diphosphate + Biotinyl-5'-AMP (R01074, EC 6.3.4.15). Catalysed by BirA family transcriptional regulator, biotin operon repressor / biotin---[acetyl-CoA-carboxylase] ligase: birA (M5005_Spy1110).
- Biotinyl-5'-AMP <=> Holo-[carboxylase]. Biotinyl-5'-AMP + Apo-[carboxylase] <=> AMP + Holo-[carboxylase] (R05145, EC 6.3.4.15). Catalysed by BirA family transcriptional regulator, biotin operon repressor / biotin---[acetyl-CoA-carboxylase] ligase: birA.
- HCO3- <=> CO2. HCO3- + H+ <=> CO2 + H2O (R10092, EC 4.2.1.1). Catalysed by carbonic anhydrase: M5005_Spy0201.
- Starch <=> Dextrin. Starch <=> Dextrin + Maltose (R02112, EC 3.2.1.133). Catalysed by cyclomaltodextrinase / maltogenic alpha-amylase / neopullulanase: amyB (M5005_Spy1066).
- Starch <=> Cyclomaltodextrin (R11260, EC 2.4.1.19). Catalysed by cyclomaltodextrin glucanotransferase: amyA (M5005_Spy1065).
- Cyclomaltodextrin <=> Maltodextrin. Cyclomaltodextrin + H2O <=> Maltodextrin (R03122, EC 3.2.1.54). Catalysed by cyclomaltodextrinase / maltogenic alpha-amylase / neopullulanase: amyB.
- Maltodextrin <=> Maltose. Maltodextrin + H2O <=> Maltose (R11262, EC 3.2.1.133). Catalysed by cyclomaltodextrinase / maltogenic alpha-amylase / neopullulanase: amyB.
- Maltose <=> D-Glucose. Amylose + n D-Glucose <=> n Maltose (R05196, EC 2.4.1.25). Catalysed by 4-alpha-glucanotransferase: malM.
- Tetrahydrobiopterin <=> 7,8-Dihydrobiopterin. Tetrahydrobiopterin + NADP+ <=> 7,8-Dihydrobiopterin + NADPH + H+ (R11765, EC 1.5.1.3). Catalysed by dihydrofolate reductase: dyr.
- N-Acetylneuraminate <=> N-Acetyl-D-mannosamine. N-Acetylneuraminate <=> N-Acetyl-D-mannosamine + Pyruvate (R01811, EC 4.1.3.3). Catalysed by N-acetylneuraminate lyase: nanH (M5005_Spy0217).
- (GalNAc)2 (GlcA)1 (S)2 <=> DWA-2. G12336 + H2O <=> DWA-2 + N-Acetylgalactosamine 4-sulfate (R07825, EC 3.2.1.35). Catalysed by hyaluronoglucosaminidase: hyl.

This pathway is Metabolic pathways - Streptococcus pyogenes MGAS5005 (serotype M1).
KEGG pathway spz01100
